model (chan-csu/OptForce_Bdoh): pyrimidine deoxyribonucleosides degradation
Organism: an organism or community that the file does not name
3 reactions and 2 genes.
The model file names no subsystems; reactions are grouped by the subsystem or pathway that their identifiers have in BiGG, VMH, KEGG or MetaCyc, so a group may be only a fragment of its pathway.

- H+ + H2O + Deoxycytidine <=> NH3 + Deoxyuridine. Deoxycytidine aminohydrolase, encoded by CLAU_3828.
- Phosphate + Deoxyuridine <=> Uracil + deoxyribose-1-phosphate. deoxyuridine:orthophosphate 2-deoxy-D-ribosyltransferase, encoded by CLAU_3832.
- Phosphate + Thymidine <=> deoxyribose-1-phosphate + Thymine. Thymidine:orthophosphate deoxyribosyltransferase, encoded by CLAU_3832.